glycogen degradation I in an organism or community that the file does not name
Subsystem of GCA_023347275.1 (dienerlab/2026_strain_course), a genome-scale metabolic model of an organism or community that the file does not name. It holds 58 reactions and 10 genes.

reaction | equation | compartment | EC | gene rule | PMID
sucrose glucohydrolase | H2O + Sucrose => D-Glucose + D-Fructose | cytosol | 3.2.1.26, 3.2.1.48 | CP094468_1_1605 or CP094468_1_610 or CP094468_1_618 | -
ATP:D-glucose 6-phosphotransferase | D-Glucose + ATP => H+ + ADP + D-glucose-6-phosphate | cytosol | 2.7.1.1, 2.7.1.2 | CP094468_1_247 | -
alpha-D-Glucose 1-phosphate 1,6-phosphomutase | Glucose-1-phosphate <=> D-glucose-6-phosphate | cytosol | 5.4.2.2 | CP094468_1_1808 | -
ITP:D-glucose 6-phosphotransferase | D-Glucose + ITP => H+ + D-glucose-6-phosphate + IDP | cytosol | 2.7.1.1, 2.7.1.2 | CP094468_1_247 | -
dATP:D-glucose 6-phosphotransferase | D-Glucose + dATP => H+ + D-glucose-6-phosphate + dADP | cytosol | 2.7.1.1, 2.7.1.2 | CP094468_1_247 | -
Amylomaltase (maltotriose) | Maltose + Amylotriose <=> D-Glucose + Maltotetraose | cytosol | 2.4.1.25 | CP094468_1_1013 or CP094468_1_2488 | -
Amylomaltase (maltotetraose) | Maltose + Maltotetraose <=> D-Glucose + Maltopentaose | cytosol | 2.4.1.25 | CP094468_1_1013 or CP094468_1_2488 | -
Amylomaltase (maltopentaose) | Maltose + Maltopentaose <=> D-Glucose + Maltohexaose | cytosol | 2.4.1.25 | CP094468_1_1013 or CP094468_1_2488 | -
Amylomaltase (maltohexaose) | Maltose + Maltohexaose <=> D-Glucose + Maltoheptaose | cytosol | 2.4.1.25 | CP094468_1_1013 or CP094468_1_2488 | -
ATP:D-fructose 6-phosphotransferase | ATP + D-Fructose => H+ + ADP + D-fructose-6-phosphate | cytosol | 2.7.1.1, 2.7.1.2 | CP094468_1_247 | -
ITP:D-fructose 6-phosphotransferase | ITP + D-Fructose => H+ + IDP + D-fructose-6-phosphate | cytosol | 2.7.1.1, 2.7.1.2 | CP094468_1_247 | -
dATP:D-fructose 6-phosphotransferase | D-Fructose + dATP => H+ + D-fructose-6-phosphate + dADP | cytosol | 2.7.1.1, 2.7.1.2 | CP094468_1_247 | -
ATP:D-fructose 6-phosphotransferase | ATP + D-Fructose => H+ + ADP + 6-O-phosphonato-beta-D-fructofuranose | cytosol | 2.7.1.1, 2.7.1.2 | CP094468_1_247 | -
ITP:D-fructose 6-phosphotransferase | ITP + D-Fructose => H+ + IDP + 6-O-phosphonato-beta-D-fructofuranose | cytosol | 2.7.1.1, 2.7.1.2 | CP094468_1_247 | -
dATP:D-fructose 6-phosphotransferase | D-Fructose + dATP => H+ + dADP + 6-O-phosphonato-beta-D-fructofuranose | cytosol | 2.7.1.1, 2.7.1.2 | CP094468_1_247 | -
D-Ribose 1,5-phosphomutase | Ribose 1-phosphate <=> ribose-5-phosphate | cytosol | 5.4.2.7 | CP094468_1_1808 or CP094468_1_1826 | -
ATP:D-mannose 6-phosphotransferase | ATP + D-Mannose => H+ + ADP + D-mannose-6-phosphate | cytosol | 2.7.1.1, 2.7.1.2 | CP094468_1_247 | -
ITP:D-mannose 6-phosphotransferase | ITP + D-Mannose => H+ + IDP + D-mannose-6-phosphate | cytosol | 2.7.1.1, 2.7.1.2 | CP094468_1_247 | -
dATP:D-mannose 6-phosphotransferase | dATP + D-Mannose => H+ + dADP + D-mannose-6-phosphate | cytosol | 2.7.1.1, 2.7.1.2 | CP094468_1_247 | -
ATP:D-glucosamine 6-phosphotransferase | ATP + GLUM => H+ + ADP + D-Glucosamine phosphate | cytosol | 2.7.1.1, 2.7.1.2 | CP094468_1_247 | -
ITP:D-glucosamine 6-phosphotransferase | ITP + GLUM => H+ + IDP + D-Glucosamine phosphate | cytosol | 2.7.1.1, 2.7.1.2 | CP094468_1_247 | -
dATP:D-glucosamine 6-phosphotransferase | dATP + GLUM => H+ + D-Glucosamine phosphate + dADP | cytosol | 2.7.1.1, 2.7.1.2 | CP094468_1_247 | -
ATP:D-hexose 6-phosphotransferase | ATP + D-Hexose => ADP + D-Hexose 6-phosphate | cytosol | 2.7.1.1, 2.7.1.2 | CP094468_1_247 | -
ITP:D-hexose 6-phosphotransferase | ITP + D-Hexose => IDP + D-Hexose 6-phosphate | cytosol | 2.7.1.1, 2.7.1.2 | CP094468_1_247 | -
dATP:D-hexose 6-phosphotransferase | dATP + D-Hexose => dADP + D-Hexose 6-phosphate | cytosol | 2.7.1.1, 2.7.1.2 | CP094468_1_247 | -
ATP:D-hexose 6-phosphotransferase | ATP + Sorbitol => H+ + ADP + Sorbitol 6-phosphate | cytosol | 2.7.1.1, 2.7.1.2 | CP094468_1_247 | -
ITP:D-hexose 6-phosphotransferase | ITP + Sorbitol => H+ + IDP + Sorbitol 6-phosphate | cytosol | 2.7.1.1, 2.7.1.2 | CP094468_1_247 | -
dATP:D-hexose 6-phosphotransferase | dATP + Sorbitol => H+ + dADP + Sorbitol 6-phosphate | cytosol | 2.7.1.1, 2.7.1.2 | CP094468_1_247 | -
alpha-D-Hexose 1-phosphate 1,6-phosphomutase | alpha-D-Hexose 1-phosphate <=> alpha-D-Hexose 6-phosphate | cytosol | 5.4.2.2 | CP094468_1_1808 | -
Maltodextrin glucosidase (maltotriose) | H2O + Amylotriose => Maltose + D-Glucose | cytosol | 3.2.1.20 | CP094468_1_1605 | -
maltose glucohydrolase | H2O + Maltose => 2 D-Glucose | cytosol | 3.2.1.20 | CP094468_1_1605 | -
1,4-alpha-D-Glucan:orthophosphate alpha-D-glucosyltransferase | Phosphate + Starch => Glucose-1-phosphate + Amylose | cytosol | 2.4.1.1 | CP094468_1_1730 or CP094468_1_619 | -
glycogen phosphorylase | Phosphate + branching glycogen <=> Glucose-1-phosphate + glycogen(n-1)branch | cytosol | 2.4.1.1 | CP094468_1_1730 or CP094468_1_619 | -
alpha-D-glucose 1,6-phosphomutase | Glucose-1-phosphate <=> beta-D-Glucose 6-phosphate | cytosol | 5.4.2.2 | CP094468_1_1808 | -
Maltodextrin glucosidase (dextrin) | 5 H2O + Dextrin => 6 D-Glucose | cytosol | 3.2.1.20 | CP094468_1_1605 | -
maltose glucohydrolase | H2O + alpha-Maltose => 2 ALPHA-D-GLUCOSE | cytosol | 3.2.1.20 | CP094468_1_1605 | -
ITP:D-glucose 6-phosphotransferase | ITP + ALPHA-D-GLUCOSE => H+ + IDP + 6-O-phosphonato-alpha-D-glucopyranose | cytosol | 2.7.1.1, 2.7.1.2 | CP094468_1_247 | -
dATP:D-glucose 6-phosphotransferase | dATP + ALPHA-D-GLUCOSE => H+ + dADP + 6-O-phosphonato-alpha-D-glucopyranose | cytosol | 2.7.1.1, 2.7.1.2 | CP094468_1_247 | -
ATP:alpha-D-glucose 6-phosphotransferase | ATP + ALPHA-D-GLUCOSE => H+ + ADP + 6-O-phosphonato-alpha-D-glucopyranose | cytosol | 2.7.1.1, 2.7.1.2 | CP094468_1_247 | -
maltose glucohydrolase | H2O + beta-Maltose => 2 ALPHA-D-GLUCOSE | cytosol | 3.2.1.20 | CP094468_1_1605 | -
sucrose glucohydrolase | H2O + Sucrose => beta-D-Glucose + D-Fructose | cytosol | 3.2.1.20 | CP094468_1_1605 | -
ATP:beta-D-glucose 6-phosphotransferase | beta-D-Glucose + ATP => H+ + ADP + beta-D-Glucose 6-phosphate | cytosol | 2.7.1.1, 2.7.1.2 | CP094468_1_247 | -
ITP:D-glucose 6-phosphotransferase | beta-D-Glucose + ITP => H+ + IDP + beta-D-Glucose 6-phosphate | cytosol | 2.7.1.1, 2.7.1.2 | CP094468_1_247 | -
dATP:D-glucose 6-phosphotransferase | beta-D-Glucose + dATP => H+ + dADP + beta-D-Glucose 6-phosphate | cytosol | 2.7.1.1, 2.7.1.2 | CP094468_1_247 | -
sucrose glucohydrolase | H2O + Sucrose => D-Fructose + ALPHA-D-GLUCOSE | cytosol | 3.2.1.20 | CP094468_1_1605 | -
D-Ribose 1,5-phosphomutase | Ribose 1-phosphate <=> alpha-D-Ribose 5-phosphate | cytosol | 5.4.2.7 | CP094468_1_1808 or CP094468_1_1826 | -
ATP:D-mannose 6-phosphotransferase | ATP + ALPHA-D-MANNOSE => H+ + ADP + D-mannose-6-phosphate | cytosol | 2.7.1.1, 2.7.1.2 | CP094468_1_247 | -
ATP:D-mannose 6-phosphotransferase | ATP + beta-D-Mannose => H+ + ADP + D-mannose-6-phosphate | cytosol | 2.7.1.1, 2.7.1.2 | CP094468_1_247 | -
ITP:D-mannose 6-phosphotransferase | ITP + ALPHA-D-MANNOSE => H+ + IDP + D-mannose-6-phosphate | cytosol | 2.7.1.1, 2.7.1.2 | CP094468_1_247 | -
ITP:D-mannose 6-phosphotransferase | ITP + beta-D-Mannose => H+ + IDP + D-mannose-6-phosphate | cytosol | 2.7.1.1, 2.7.1.2 | CP094468_1_247 | -
dATP:D-mannose 6-phosphotransferase | dATP + ALPHA-D-MANNOSE => H+ + dADP + D-mannose-6-phosphate | cytosol | 2.7.1.1, 2.7.1.2 | CP094468_1_247 | -
dATP:D-mannose 6-phosphotransferase | dATP + beta-D-Mannose => H+ + dADP + D-mannose-6-phosphate | cytosol | 2.7.1.1, 2.7.1.2 | CP094468_1_247 | -
ATP:D-glucosamine 6-phosphotransferase | ATP + beta-D-Glucosamine => H+ + ADP + D-Glucosamine phosphate | cytosol | 2.7.1.1, 2.7.1.2 | CP094468_1_247 | -
ITP:D-glucosamine 6-phosphotransferase | ITP + beta-D-Glucosamine => H+ + IDP + D-Glucosamine phosphate | cytosol | 2.7.1.1, 2.7.1.2 | CP094468_1_247 | -
dATP:D-glucosamine 6-phosphotransferase | dATP + beta-D-Glucosamine => H+ + D-Glucosamine phosphate + dADP | cytosol | 2.7.1.1, 2.7.1.2 | CP094468_1_247 | -
ATP:D-fructose 6-phosphotransferase | ATP + FRUCTOSE => H+ + ADP + 6-O-phosphonato-beta-D-fructofuranose | cytosol | 2.7.1.1, 2.7.1.2 | CP094468_1_247 | -
R06185 | Phosphate + Dextrin => Glucose-1-phosphate + Amylose | cytosol | 2.4.1.1 | CP094468_1_1730 or CP094468_1_619 | -
maltodextrin glucosidase | 3 H2O + Maltodextrin => 4 D-Glucose | cytosol | 3.2.1.20 | CP094468_1_1605 | -